One subsystem of AGORA2 Bacillus cereus str Schrouff, a genome-scale metabolic model of Bacillus cereus str Schrouff, version 2.01: 3 reactions and 1 gene.

- 3-Hydroxy-OPC4-CoA + Nicotinamide adenine dinucleotide ⇌ 3-Oxo-OPC4-CoA + proton + Nicotinamide adenine dinucleotide - reduced in the cytosol. 3-Hydroxy-OPC4-CoA :NAD+ Oxidoreductase, encoded by IAW_RS21955.
- 3-Hydroxy-OPC6-CoA + Nicotinamide adenine dinucleotide ⇌ 3-Oxo-OPC6-CoA + proton + Nicotinamide adenine dinucleotide - reduced in the cytosol. 3-Hydroxy-OPC6-CoA:NAD+ Oxidoreductase, encoded by IAW_RS21955.
- 3-Hydroxy-OPC8-CoA + Nicotinamide adenine dinucleotide ⇌ 3-Oxo-OPC8-CoA + proton + Nicotinamide adenine dinucleotide - reduced in the cytosol. 3-Hydroxy-OPC8-CoA:NAD+ Oxidoreductase, encoded by IAW_RS21955.

Subsystem: Fatty acid biosynthesis